# Pentose and glucuronate interconversions - Salmonella enterica subsp. enterica serovar Paratyphi C
KEGG pathway sei00040
Organism: Salmonella enterica subsp. enterica serovar Paratyphi C (Prokaryotes > Bacteria > Enterobacteria > Salmonella)
Genes are placed on KEGG's reference pathway by orthology. The organism may not use every step.
Class: Metabolism > Carbohydrate metabolism

Glucuronate degradation, glucuronate => pyruvate + glyceraldehyde-3P (module M00061, complete in this genome)
Step 1: D-Glucuronate <=> D-Fructuronate (R01482, EC 5.3.1.12). Catalysed by glucuronate isomerase: uxaC (SPC_3205).
Step 2: D-Fructuronate <=> D-Mannonate. D-Mannonate + NAD+ <=> D-Fructuronate + NADH + H+ (R02454, EC 1.1.1.57). Catalysed by fructuronate reductase: ydfI (SPC_2221), uxuB (SPC_3204).
Step 3: D-Mannonate <=> 2-Dehydro-3-deoxy-D-gluconate. D-Mannonate <=> 2-Dehydro-3-deoxy-D-gluconate + H2O (R05606, EC 4.2.1.8). Catalysed by mannonate dehydratase: uxuA (SPC_3203); mannonate dehydratase: rspA (SPC_2224).
Step 4: 2-Dehydro-3-deoxy-D-gluconate <=> 2-Dehydro-3-deoxy-6-phospho-D-gluconate. ATP + 2-Dehydro-3-deoxy-D-gluconate <=> ADP + 2-Dehydro-3-deoxy-6-phospho-D-gluconate (R01541, EC 2.7.1.45). Catalysed by 2-dehydro-3-deoxygluconokinase: kdgK (SPC_3687).
Step 5: 2-Dehydro-3-deoxy-6-phospho-D-gluconate <=> Pyruvate + D-Glyceraldehyde 3-phosphate. 2-Dehydro-3-deoxy-6-phospho-D-gluconate <=> D-Glyceraldehyde 3-phosphate + Pyruvate (R05605, EC 4.1.2.14). Catalysed by 2-dehydro-3-deoxyphosphogluconate aldolase / (4S)-4-hydroxy-2-oxoglutarate aldolase: eda (SPC_1832); 2-dehydro-3-deoxy-phosphogluconate aldolase: SPC_3846.

Further reactions
* UDP-glucose <=> UDP-glucuronate. UDP-glucose + H2O + 2 NAD+ <=> UDP-glucuronate + 2 NADH + 2 H+ (R00286, EC 1.1.1.22). Catalysed by UDPglucose 6-dehydrogenase: ugd (SPC_1632).
* Xylitol <=> D-Xylulose. Xylitol + NAD+ <=> D-Xylulose + NADH + H+ (R01896, EC 1.1.1.14). Catalysed by L-iditol 2-dehydrogenase: SPC_2445.
* D-Xylulose <=> D-Xylulose 5-phosphate. ATP + D-Xylulose <=> ADP + D-Xylulose 5-phosphate (R01639, EC 2.7.1.17). Catalysed by xylulokinase: xylB (SPC_3739).
* Pectin => Pectate. Pectin + n H2O <=> n Methanol + Pectate (R02362, EC 3.1.1.11). Catalysed by pectinesterase: ybhC (SPC_0782).
* D-Glucose 1-phosphate => UDP-glucose. UTP + D-Glucose 1-phosphate <=> Diphosphate + UDP-glucose (R00289, EC 2.7.7.9). Catalysed by UTP--glucose-1-phosphate uridylyltransferase: galF (SPC_1623), galU (SPC_1977).
* D-Galacturonate <=> D-Tagaturonate (R01983, EC 5.3.1.12). Catalysed by glucuronate isomerase: uxaC.
* D-Altronate => 2-Dehydro-3-deoxy-D-gluconate. D-Altronate <=> 2-Dehydro-3-deoxy-D-gluconate + H2O (R01540, EC 4.2.1.7). Catalysed by altronate dehydratase small subunit: SPC_0666; altronate dehydratase large subunit: SPC_0667.
* L-Gulonate <=> D-Fructuronate. L-Gulonate + NAD+ <=> D-Fructuronate + NADH + H+ (R10848, EC 1.1.1.380). Catalysed by L-gulonate 5-dehydrogenase: rspB (SPC_2223).
* 3-Dehydro-L-gulonate <=> (4R,5S)-4,5,6-Trihydroxy-2,3-dioxohexanoate. 3-Dehydro-L-gulonate + NAD+ <=> (4R,5S)-4,5,6-Trihydroxy-2,3-dioxohexanoate + NADH + H+ (R02637, EC 1.1.1.130). Catalysed by 3-dehydro-L-gulonate 2-dehydrogenase: yiaK (SPC_3748).
* 3-Dehydro-L-gulonate <=> (4R,5S)-4,5,6-Trihydroxy-2,3-dioxohexanoate. 3-Dehydro-L-gulonate + NADP+ <=> (4R,5S)-4,5,6-Trihydroxy-2,3-dioxohexanoate + NADPH + H+ (R02639, EC 1.1.1.130). Catalysed by 3-dehydro-L-gulonate 2-dehydrogenase: yiaK.
* 3-Dehydro-L-gulonate => 3-Dehydro-L-gulonate 6-phosphate. 3-Dehydro-L-gulonate + ATP <=> 3-Dehydro-L-gulonate 6-phosphate + ADP (R07127, EC 2.7.1.53). Catalysed by L-xylulokinase: lyxK (SPC_3754).
* 3-Dehydro-L-gulonate 6-phosphate => L-Xylulose 5-phosphate. 3-Dehydro-L-gulonate 6-phosphate + H+ <=> L-Xylulose 5-phosphate + CO2 (R07125, EC 4.1.1.85). Catalysed by 3-dehydro-L-gulonate-6-phosphate decarboxylase: sgbH (SPC_3755), sgaH (SPC_4533).
* L-Xylulose <=> L-Xylulose 5-phosphate. ATP + L-Xylulose <=> ADP + L-Xylulose 5-phosphate (R01901, EC 2.7.1.53). Catalysed by L-xylulokinase: lyxK.
* L-Xylulose <=> L-Xylulose 1-phosphate. ATP + L-Xylulose <=> ADP + L-Xylulose 1-phosphate (R01902, EC 2.7.1.5). Catalysed by rhamnulokinase: rhaB (SPC_4151).
* L-Xylulose 1-phosphate <=> Glycerone phosphate + Glycolaldehyde (R01785, EC 4.1.2.19). Catalysed by rhamnulose-1-phosphate aldolase: rhaD (SPC_4149).
* 2-Dehydro-3-deoxy-D-xylonate <=> Pyruvate. 2-Dehydro-3-deoxy-D-xylonate <=> Pyruvate + Glycolaldehyde (R01782, EC 4.1.2.28). Catalysed by 2-dehydro-3-deoxy-D-pentonate aldolase: SPC_3601.
* D-Xylose <=> D-Xylulose (R01432, EC 5.3.1.5). Catalysed by xylose isomerase: SPC_3669, xylA (SPC_3740).
* 5-Dehydro-4-deoxy-D-glucuronate <=> (4S)-4,6-Dihydroxy-2,5-dioxohexanoate (R04383, EC 5.3.1.17). Catalysed by 4-deoxy-L-threo-5-hexosulose-uronate ketol-isomerase: kduI (SPC_3077).
* 2-Dehydro-3-deoxy-D-gluconate <=> (4S)-4,6-Dihydroxy-2,5-dioxohexanoate. 2-Dehydro-3-deoxy-D-gluconate + NAD+ <=> (4S)-4,6-Dihydroxy-2,5-dioxohexanoate + NADH + H+ (R01542, EC 1.1.1.127). Catalysed by 2-dehydro-3-deoxy-D-gluconate 5-dehydrogenase: kduD (SPC_3076).
* D-Ribulose 5-phosphate <=> D-Xylulose 5-phosphate (R01529, EC 5.1.3.1). Catalysed by ribulose-phosphate 3-epimerase: rpe (SPC_3552), SPC_4186.
* D-Arabinose <=> D-Ribulose (R01577, EC 5.3.1.3). Catalysed by L-fucose/D-arabinose isomerase: fucI (SPC_3035).
* D-Ribulose <=> D-Ribulose 5-phosphate. ATP + D-Ribulose <=> ADP + D-Ribulose 5-phosphate (R01526, EC 2.7.1.16). Catalysed by L-ribulokinase: araB (SPC_0110).
* D-Ribulose => D-Ribulose 1-phosphate. ATP + D-Ribulose <=> ADP + D-Ribulose 1-phosphate (R12695, EC 2.7.1.51). Catalysed by L-fuculokinase: fucK (SPC_3036).
* D-Ribulose 1-phosphate <=> Glycerone phosphate + Glycolaldehyde (R12696, EC 4.1.2.17). Catalysed by L-fuculose-phosphate aldolase: fucA (SPC_3031).
* L-Ribulose <=> L-Ribulose 5-phosphate. ATP + L-Ribulose <=> ADP + L-Ribulose 5-phosphate (R02439, EC 2.7.1.16). Catalysed by L-ribulokinase: araB.
* L-Ribulose 5-phosphate <=> L-Xylulose 5-phosphate (R03244, EC 5.1.3.22). Catalysed by L-ribulose-5-phosphate 3-epimerase: yiaR (SPC_3756), sgaU (SPC_4534).
* L-Ribulose 5-phosphate <=> D-Xylulose 5-phosphate (R05850, EC 5.1.3.4). Catalysed by L-ribulose-5-phosphate 4-epimerase: araD (SPC_0108), yiaS (SPC_3757), sgaE (SPC_4535).

Compounds on the reference map, across all species
Pyruvate; 2-Oxoglutarate; UDP-glucose; D-Glucose 1-phosphate; Glycerone phosphate; Glycerol; UDP-glucuronate; D-Xylose; D-Glucuronate; D-Ribulose 5-phosphate; 2-Dehydro-3-deoxy-D-gluconate; D-Arabinose; D-Xylulose 5-phosphate; L-Arabinose; Glycolaldehyde; D-Ribulose; D-Xylulose; L-Xylulose; D-Galacturonate; Xylitol; 2,5-Dioxopentanoate; Pectate; Ribitol; D-Lyxose; D-Xylonate; L-Ribulose; D-Mannonate; L-Arabitol; D-Tagaturonate; 3-Dehydro-L-gulonate; Pectin; CDP-ribitol; L-Gulonate; D-Altronate; D-Fructuronate; D-Ribitol 5-phosphate; L-Ribulose 5-phosphate; L-Lyxose; D-Arabitol; D-Xylonolactone; Digalacturonate; L-Glyceraldehyde; D-Xylono-1,4-lactone; beta-D-Glucuronoside; L-Xylulose 5-phosphate; 2-Dehydro-3-deoxy-D-xylonate; 5-Dehydro-4-deoxy-D-glucuronate; (4S)-4,6-Dihydroxy-2,5-dioxohexanoate; (4R,5S)-4,5,6-Trihydroxy-2,3-dioxohexanoate; D-Glucuronate 1-phosphate; L-Xylonate; L-Lyxonate; 4-(4-Deoxy-alpha-D-gluc-4-enuronosyl)-D-galacturonate; L-Xylulose 1-phosphate; 3-Dehydro-L-gulonate 6-phosphate; L-Galactonate; 2-Dehydro-3-deoxy-L-galactonate; D-Ribulose 1-phosphate; 4-Deoxy-L-threo-hex-4-enopyranuronate

Modules complete in this genome
* Glucuronate degradation, glucuronate => pyruvate + glyceraldehyde-3P (M00061)

Related pathways
* Glycolysis / Gluconeogenesis; Citrate cycle (TCA cycle); Pentose phosphate pathway; Galactose metabolism; Ascorbate and aldarate metabolism; Amino sugar and nucleotide sugar metabolism; Glycerolipid metabolism; Inositol phosphate metabolism; Riboflavin metabolism
